Genome-scale model of Yarrowia lipolytica W29 (yhong075-sketch/iyali26_gem): Valine, leucine and isoleucine biosynthesis
Organism: Yarrowia lipolytica
24 reactions and 13 genes.

- pyruvate + 2-oxobutanoate => (S)-2-acetyl-2-hydroxybutanoate + CO2 in the mitochondria. 2-aceto-2-hydroxybutanoate synthase (EC 2.2.1.6), encoded by YALI1_C00293g or (YALI1_C13355g and YALI1_C00293g). Rhea 27654, 27655; KEGG R08648; MetaNetX MNXR151587.
- H+_p+1 + (S)-2-acetyl-2-hydroxybutanoate + NADPH => NADP(+)_C21H28N7O17P3 + (2R,3R)-2,3-dihydroxy-3-methylpentanoate in the mitochondria. ketol-acid reductoisomerase (2-aceto-2-hydroxybutanoate) (EC 1.1.1.86), encoded by YALI1_D03952g. Rhea 13493, 13494; MetaNetX MNXR145320.
- (2R,3R)-2,3-dihydroxy-3-methylpentanoate => H2O + (S)-3-methyl-2-oxopentanoate + H+_p+1 in the mitochondria. dihydroxy-acid dehydratase (2,3-dihydroxy-3-methylpentanoate) (EC 4.2.1.9), encoded by YALI1_C32276g. MetaNetX MNXR198616.
- 2-oxoglutarate + L-isoleucine <=> L-glutamate + (S)-3-methyl-2-oxopentanoate + H+_p+1 in the mitochondria. isoleucine transaminase (EC 2.6.1.42), encoded by COBRAProtein36. Rhea 24801, 24802; KEGG R02199; MetaNetX MNXR198610.
- 2-oxoglutarate + L-leucine <=> L-glutamate + 4-methyl-2-oxopentanoate in the mitochondria. leucine transaminase (EC 2.6.1.42, 2.6.1.1, 2.6.1.57, 2.6.1.67, 2.6.1.88, 2.6.1.6), encoded by COBRAProtein36. Rhea 18321, 18322; KEGG R01090; MetaNetX MNXR192685.
- 2-oxoglutarate + L-valine <=> L-glutamate + 3-methyl-2-oxobutanoate in the mitochondria. valine transaminase, mitochondiral (EC 2.6.1.42, 2.6.1.6), encoded by COBRAProtein36. Rhea 24813, 24814; KEGG R01214; MetaNetX MNXR96230.
- H2O + 3-methyl-2-oxobutanoate + acetyl-CoA => 2-isopropylmalate + CoA in the mitochondria. 2-isopropylmalate synthase (EC 2.3.3.13), encoded by YALI1_B09592g. Rhea 21524, 21525; KEGG R01213; MetaNetX MNXR188277.
- (2S)-2-isopropyl-3-oxosuccinate => CO2 + 4-methyl-2-oxopentanoate in the mitochondria. 2-oxo-4-methyl-3-carboxypentanoate decarboxylation (EC 1.1.1.85), encoded by COBRAProtein36. MetaNetX MNXR159004.
- (2R,3S)-3-isopropylmalate <=> H2O + 2-isopropylmaleic acid + 2 H+_p+1 in the cytoplasm. 3-isopropylmalate dehydratase (EC 4.2.1.33), encoded by YALI1_B02345g. Rhea 32287, 32288; KEGG R10170; MetaNetX MNXR113536.
- H2O + 2-isopropylmaleic acid + 2 H+_p+1 <=> 2-isopropylmalate in the cytoplasm. 2-isopropylmalate hydratase (EC 4.2.1.33), encoded by YALI1_B02345g. MetaNetX MNXR195471.
- (2R,3S)-3-isopropylmalate + NAD => (2S)-2-isopropyl-3-oxosuccinate + NADH in the cytoplasm. 3-isopropylmalate dehydrogenase (EC 1.1.1.85), encoded by COBRAProtein47. Rhea 10892, 10893; KEGG R04426; MetaNetX MNXR100878.
- (2S)-2-isopropyl-3-oxosuccinate => 4-methyl-2-oxopentanoate + CO2 in the cytoplasm. 2-oxo-4-methyl-3-carboxypentanoate decarboxylation (EC 1.1.1.85), encoded by COBRAProtein36. MetaNetX MNXR159004. Closed in the default model.
- 2 pyruvate => H+_p+1 + CO2 + 2-acetyllactic acid in the mitochondria. acetolactate synthase (EC 1.1.1.86, 2.2.1.6), encoded by YALI1_C00293g or (YALI1_C13355g and YALI1_C00293g). Rhea 25249, 25250; KEGG R00006, R00226; MetaNetX MNXR146819.
- (R)-2,3-dihydroxy-3-methylbutanoate => H2O + 3-methyl-2-oxobutanoate in the mitochondria. dihydroxy-acid dehydratase (2,3-dihydroxy-3-methylbutanoate) (EC 4.2.1.9), encoded by YALI1_C32276g. Rhea 20936, 20937; KEGG R01209, R04441; MetaNetX MNXR97358.
- 2-oxoglutarate + L-isoleucine => L-glutamate + (S)-3-methyl-2-oxopentanoate + H+_p+1 in the cytoplasm. isoleucine transaminase (EC 2.6.1.42), encoded by COBRAProtein36. Rhea 24801, 24802; KEGG R02199; MetaNetX MNXR198610. Closed in the default model.
- ATP + L-isoleucine + tRNA(Ile) => AMP + diphosphate + Ile-tRNA(Ile) in the cytoplasm. isoleucyl-tRNA synthetase (EC 6.1.1.5), encoded by COBRAProtein454. MetaNetX MNXR145292.
- ATP + L-isoleucine + tRNA(Ile), mitchondrial => AMP + diphosphate + Ile-tRNA(Ile) in the mitochondria. isoleucyl-tRNA synthetase (EC 6.1.1.5), encoded by YALI1_C15180g. MetaNetX MNXR145292.
- 2-oxoglutarate + L-leucine => L-glutamate + 4-methyl-2-oxopentanoate in the cytoplasm. leucine transaminase (EC 2.6.1.42, 2.6.1.1, 2.6.1.57, 2.6.1.67, 2.6.1.88, 2.6.1.6), encoded by COBRAProtein36. Rhea 18321, 18322; KEGG R01090; MetaNetX MNXR192685. Closed in the default model.
- ATP + L-leucine + tRNA(Leu) => AMP + diphosphate + Leu-tRNA(Leu) in the cytoplasm. leucyl-tRNA synthetase (EC 6.1.1.4), encoded by COBRAProtein475. MetaNetX MNXR145429.
- ATP + L-leucine + tRNA(Leu), mitchondrial => AMP + diphosphate + Leu-tRNA(Leu) in the mitochondria. leucyl-tRNA synthetase (EC 6.1.1.4), encoded by YALI1_F03527g. MetaNetX MNXR145429.
- 2-oxoglutarate + L-valine => L-glutamate + 3-methyl-2-oxobutanoate in the cytoplasm. valine transaminase (EC 2.6.1.42, 2.6.1.6), encoded by COBRAProtein36. Rhea 24813, 24814; KEGG R01214; MetaNetX MNXR96230. Closed in the default model.
- H2O + 3-methyl-2-oxobutanoate + acetyl-CoA => 2-isopropylmalate + CoA in the cytoplasm. 2-isopropylmalate synthase (EC 2.3.3.13), encoded by YALI1_B09592g. Rhea 21524, 21525; KEGG R01213; MetaNetX MNXR188277.
- ATP + L-valine + tRNA(Val) => AMP + diphosphate + Val-tRNA(Val) in the cytoplasm. valyl-tRNA synthetase (EC 6.1.1.9), encoded by YALI1_F26873g. MetaNetX MNXR146736.
- ATP + L-valine + tRNA(Val), mitchondrial => AMP + diphosphate + Val-tRNA(Val) in the mitochondria. valyl-tRNA synthetase (EC 6.1.1.9), encoded by YALI1_F26873g. MetaNetX MNXR146736.